Reactions with no subsystem in an organism or community that the file does not name (part 3 of 5)
Subsystem of BF_BR_Cellulose (itsamit/BovineGut), a genome-scale metabolic model of an organism or community that the file does not name. It holds 750 reactions and 423 genes.

341. Teichoic acid (unsubstituted) export, EC 3.6.3.40
   Prenol-45n teichoic acid + Peptidoglycan polymer (n-1 subunits) ⇌ glycerol teichoic acid (n=45), linked, unsubstituted + H+ + Undecaprenylphosphate  (c0bf)
   Genes: (fig|6666666.1032887.peg.2778 or fig|6666666.1032887.peg.3560) and (fig|6666666.1032887.peg.2779)

342. Teichoic acid (D-alanine substituted) export, EC 3.6.3.40
   Prenol-45n teichoic acid-alanine substituted + Peptidoglycan polymer (n-1 subunits) ⇌ glycerol teichoic acid (n=45), linked, D-ala substituted + H+ + Undecaprenylphosphate  (c0bf)
   Genes: (fig|6666666.1032887.peg.2778 or fig|6666666.1032887.peg.3560) and (fig|6666666.1032887.peg.2779)

343. Peptidoglycan subunit synthesis
   Undecaprenyl-diphospho-N-acetylmuramoyl--N-acetylglucosamine-L-ala-D-glu-meso-2-6-diaminopimeloyl-D-ala-D-ala + Peptidoglycan polymer (n-1 subunits) ⇌ Peptidoglycan polymer (n subunits) + Bactoprenyl diphosphate  (c0bf)
   Genes: fig|6666666.1032887.peg.3945

344. methionyl aminopeptidase
   H2O + ala-L-Thr-L ⇌ L-Threonine + L-Alanine  (c0bf)
   Genes: fig|6666666.1032887.peg.2639 or fig|6666666.1032887.peg.2852

345. aminopeptidase, EC 3.4.13.18
   Ala-Gln + H2O ⇌ L-Alanine + L-Glutamine  (c0bf)
   Genes: fig|6666666.1032887.peg.2852 or fig|6666666.1032887.peg.2639

346. aminopeptidase, EC 3.4.13.18
   H2O + ala-L-asp-L ⇌ L-Alanine + L-Aspartate  (c0bf)
   Genes: fig|6666666.1032887.peg.2852 or fig|6666666.1032887.peg.2639

347. aminopeptidase, EC 3.4.13.18
   Ala-His + H2O ⇌ L-Alanine + L-Histidine  (c0bf)
   Genes: fig|6666666.1032887.peg.2639 or fig|6666666.1032887.peg.2852

348. L-Histidinol:NAD+ oxidoreductase, EC 1.1.1.23
   H2O + 2 NAD + L-Histidinol ⇌ 2 NADH + 3 H+ + L-Histidine  (c0bf)
   Genes: fig|6666666.1032887.peg.2287

349. Gly-Leu aminopeptidase, EC 3.4.11.2
   Gly-Leu + H2O ⇌ Glycine + L-Leucine  (c0bf)
   Genes: fig|6666666.1032887.peg.2852 or fig|6666666.1032887.peg.2639

350. aminopeptidase, EC 3.4.13.18
   H2O + Gly-Met ⇌ Glycine + L-Methionine  (c0bf)
   Genes: fig|6666666.1032887.peg.2852 or fig|6666666.1032887.peg.2639

351. Glycodeoxycholate amidohydrolase, EC 3.5.1.24
   Glycodeoxycholate + H2O ⇌ Glycine + Deoxycholate  (c0bf)
   Genes: fig|6666666.1032887.peg.2280 or fig|6666666.1032887.peg.3133

352. methionyl aminopeptidase
   H2O + gly-asn-L ⇌ Glycine + L-Asparagine  (c0bf)
   Genes: fig|6666666.1032887.peg.2852 or fig|6666666.1032887.peg.2639

353. Taurodeoxycholate amidohydrolase, EC 3.5.1.24
   Taurodeoxycholate + H2O ⇌ Deoxycholate + Taurine  (c0bf)
   Genes: fig|6666666.1032887.peg.2280 or fig|6666666.1032887.peg.3133

354. thiazole phosphate synthesis
   ATP + L-Tyrosine + L-Cysteine + 1-deoxy-D-xylulose5-phosphate → 4-Hydroxy-benzylalcohol + H2O + CO2 + PPi + AMP + L-Alanine + 2 H+ + 4-Methyl-5--2-phosphoethyl-thiazole  (c0bf)
   Genes: (fig|6666666.1032887.peg.3606) and (fig|6666666.1032887.peg.3999) and unknown genes

355. O-Acylcarnitine acylhydrolase, EC 3.1.1.28
   O-Acylcarnitine + H2O ⇌ Carnitine + Carboxylic acid + H+  (c0bf)
   Genes: fig|6666666.1032887.peg.42

356. rxn07056, EC 3.5.1.1, 3.5.1.12, 3.5.1.19
   Amide + H2O ⇌ NH3 + Carboxylic acid  (c0bf)
   Genes: fig|6666666.1032887.peg.875

357. FACOAL160(ISO), EC 6.2.1.3
   fa6 + ATP + CoA → AMP + fa6coa + PPi  (c0bf)
   Genes: fig|6666666.1032887.peg.3897 or fig|6666666.1032887.peg.946 or fig|6666666.1032887.peg.417 or fig|6666666.1032887.peg.2932 or fig|6666666.1032887.peg.2685 or fig|6666666.1032887.peg.2211 or fig|6666666.1032887.peg.1864

358. 14-methyl-pentadecanoyl-ACP:[acyl-carrier-protein] transferase, EC 2.3.1.0
   14-methyl-pentadecanoyl-ACP + CoA + 2 H+ ⇌ fa6coa + ACP  (c0bf)
   Genes: fig|6666666.1032887.peg.3208

359. Acyl carrier protein acetyltransferase
   Myristoyl-ACP + CoA ⇌ Myristoyl-CoA + ACP  (c0bf)
   Genes: fig|6666666.1032887.peg.3208

360. stearyl-ACP:[acyl-carrier-protein] transferase, EC 2.3.1.3
   Octodecanoyl-ACP + CoA + H+ ⇌ strcoa + ACP  (c0bf)
   Genes: fig|6666666.1032887.peg.3208

361. stearoyl-1-acylglycerol-3-phosphate O-acyltransferase, EC 2.3.1.51
   1-octadecanoyl-sn-glycerol 3-phosphate + strcoa + H+ → CoA + 1,2-dioctadecanoyl-sn-glycerol 3-phosphate  (c0bf)
   Genes: unknown gene

362. CDP-diacylglycerol synthetase (n-C18:0), EC 2.7.7.41
   1,2-dioctadecanoyl-sn-glycerol 3-phosphate + CTP ⇌ CDP-1,2-dioctadecanoylglycerol + PPi + H+  (c0bf)
   Genes: fig|6666666.1032887.peg.3338

363. Phosphatidylserine syntase (n-C18:0), EC 2.7.8.8
   L-Serine + CDP-1,2-dioctadecanoylglycerol → CMP + 2 H+ + phosphatidylserine dioctadecanoyl  (c0bf)
   Genes: fig|6666666.1032887.peg.670

364. Phosphatidylserine decarboxylase (n-C18:0), EC 4.1.1.65
   phosphatidylserine dioctadecanoyl + 2 H+ ⇌ phosphatidylethanolamine dioctadecanoyl + CO2  (c0bf)
   Genes: fig|6666666.1032887.peg.669

365. Phosphatidylglycerol synthase (n-C18:0), EC 2.7.8.5
   Glycerol-3-phosphate + CDP-1,2-dioctadecanoylglycerol ⇌ Phosphatidylglycerophosphate dioctadecanoyl + CMP  (c0bf)
   Genes: fig|6666666.1032887.peg.1294

366. phosphatidylglycerol phosphate phosphatase (n-C18:0), EC 3.1.3.27
   H2O + Phosphatidylglycerophosphate dioctadecanoyl → Phosphate + H+ + Phosphatidylglycerol dioctadecanoyl  (c0bf)
   Genes: unknown gene

367. stearoyl-cardiolipin synthase
   2 Phosphatidylglycerol dioctadecanoyl → Stearoylcardiolipin (B. subtilis) + Glycerol  (c0bf)
   Genes: unknown gene

368. diacylglycerol kinase (n-C18:0), EC 2.7.1.107
   1,2-Diacyl-sn-glycerol dioctadecanoyl + ATP ⇌ ADP + 1,2-dioctadecanoyl-sn-glycerol 3-phosphate  (c0bf)
   Genes: fig|6666666.1032887.peg.1693

369. 13-methyl-tetra-decanoyl-ACP:[acyl-carrier-protein] transferase, EC 2.3.1.0
   CoA + 2 H+ + 13-methyl-tetra-decanoyl-ACP ⇌ fa3coa + ACP  (c0bf)
   Genes: fig|6666666.1032887.peg.3208

370. 2-methylbutanoyl-CoA:[acyl-carrier-protein] transferase, EC 2.3.1.0
   2-Methylbutyryl-CoA + ACP ⇌ 2-methylbutyryl-ACP + CoA + H+  (c0bf)
   Genes: fig|6666666.1032887.peg.3208

371. 4-methyl-3-oxo-hexanoyl-ACP:malonyl-[acyl-carrier-protein] C-acyltransferase (decarboxylating), EC 2.3.1.0
   Malonyl-acyl-carrierprotein- + 2-methylbutyryl-ACP → 4-methyl-3-oxo-hexanoyl-ACP + CO2 + ACP  (c0bf)
   Genes: (fig|6666666.1032887.peg.3206) and (fig|6666666.1032887.peg.3210)

372. 2-methylpropionyl-CoA:[acyl-carrier-protein] transferase, EC 2.3.1.0
   Isobutyryl-CoA + ACP ⇌ isobutyryl-ACP + CoA + H+  (c0bf)
   Genes: fig|6666666.1032887.peg.3208

373. 2-methylpropionyl-ACP:malonyl-[acyl-carrier-protein] C-acyltransferase (decarboxylating), EC 2.3.1.0
   Malonyl-acyl-carrierprotein- + isobutyryl-ACP → 4-methyl-3-oxo-pentanoyl-ACP + CO2 + ACP  (c0bf)
   Genes: (fig|6666666.1032887.peg.3210) and (fig|6666666.1032887.peg.3206)

374. 14-methyl-hexa-decanoyl-ACP:[acyl-carrier-protein] transferase, EC 2.3.1.0
   14-methyl-hexa-decanoyl-ACP + CoA + 2 H+ ⇌ fa12coa + ACP  (c0bf)
   Genes: fig|6666666.1032887.peg.3208

375. anteisoheptadecanoyl-1-acylglycerol-3-phosphate O-acyltransferase, EC 2.3.1.51
   1-anteisoheptadecanoyl-sn-glycerol 3-phosphate + fa12coa → H+ + CoA + 1,2-dianteisoheptadecanoyl-sn-glycerol 3-phosphate  (c0bf)
   Genes: unknown gene

376. anteisoheptadecanoyl-Diacylglycerol kinase, EC 2.7.1.107
   1,2-Dianteisoheptadecanoyl-sn-glycerol + ATP ⇌ 1,2-dianteisoheptadecanoyl-sn-glycerol 3-phosphate + ADP  (c0bf)
   Genes: fig|6666666.1032887.peg.1693

377. anteisoheptadecanoyl-phosphatidate cytidylyltransferase, EC 2.7.7.41
   CTP + 1,2-dianteisoheptadecanoyl-sn-glycerol 3-phosphate ⇌ PPi + H+ + CDP-1,2-dianteisoheptadecanoylglycerol  (c0bf)
   Genes: fig|6666666.1032887.peg.3338

378. anteisoheptadecanoyl-CDPdiacylglycerol-serine O-phosphatidyltransferase, EC 2.7.8.8
   CDP-1,2-dianteisoheptadecanoylglycerol + L-Serine → Dianteisoheptadecanoylphosphatidylserine + CMP + 2 H+  (c0bf)
   Genes: fig|6666666.1032887.peg.670

379. anteisoheptadecanoyl-phosphatidylserine decarboxylase, EC 4.1.1.65
   2 H+ + Dianteisoheptadecanoylphosphatidylserine ⇌ Dianteisoheptadecanoylphosphatidylethanolamine + CO2  (c0bf)
   Genes: fig|6666666.1032887.peg.669

380. anteisoheptadecanoyl-CDPdiacylglycerol:sn-glycerol-3-phosphate 3-phosphatidyltransferase, EC 2.7.8.5
   Glycerol-3-phosphate + CDP-1,2-dianteisoheptadecanoylglycerol ⇌ Dianteisoheptadecanoylphosphatidylglycerophosphate + CMP  (c0bf)
   Genes: fig|6666666.1032887.peg.1294

381. anteisoheptadecanoyl-Phosphatidylglycerophosphate phosphohydrolase, EC 3.1.3.27
   H2O + Dianteisoheptadecanoylphosphatidylglycerophosphate → H+ + Dianteisoheptadecanoylphosphatidylglycerol + Phosphate  (c0bf)
   Genes: unknown gene

382. anteisoheptadecanoyl-cardiolipin synthase
   2 Dianteisoheptadecanoylphosphatidylglycerol → Anteisoheptadecanoylcardiolipin (B. subtilis) + Glycerol  (c0bf)
   Genes: unknown gene

383. anteisoheptadecanoyl-glycerol-3-phosphate O-acyltransferase, EC 2.3.1.15
   fa12coa + Glycerol-3-phosphate → CoA + 1-anteisoheptadecanoyl-sn-glycerol 3-phosphate  (c0bf)
   Genes: unknown gene

384. 12-methyl-tetra-decanoyl-ACP:[acyl-carrier-protein] transferase, EC 2.3.1.0
   12-methyl-tetra-decanoyl-ACP + CoA + 2 H+ ⇌ fa4coa + ACP  (c0bf)
   Genes: fig|6666666.1032887.peg.3208

385. 12-methyl-tridecanoyl-ACP:[acyl-carrier-protein] transferase, EC 2.3.1.0
   CoA + 2 H+ + 12-methyl-tridecanoyl-ACP ⇌ fa1coa + ACP  (c0bf)
   Genes: fig|6666666.1032887.peg.3208

386. 15-methyl-hexa-decanoyl-ACP:[acyl-carrier-protein] transferase, EC 2.3.1.0
   15-methyl-hexa-decanoyl-ACP + CoA + 2 H+ ⇌ fa11coa + ACP  (c0bf)
   Genes: fig|6666666.1032887.peg.3208

387. isoheptadecanoyl-glycerol-3-phosphate O-acyltransferase, EC 2.3.1.15
   fa11coa + Glycerol-3-phosphate → 1-isoheptadecanoyl-sn-glycerol 3-phosphate + CoA  (c0bf)
   Genes: unknown gene

388. isoheptadecanoyl-1-acylglycerol-3-phosphate O-acyltransferase, EC 2.3.1.51
   fa11coa + 1-isoheptadecanoyl-sn-glycerol 3-phosphate → 1,2-diisoheptadecanoyl-sn-glycerol 3-phosphate + CoA + H+  (c0bf)
   Genes: unknown gene

389. isoheptadecanoyl-Diacylglycerol kinase, EC 2.7.1.107
   1,2-Diisoheptadecanoyl-sn-glycerol + ATP ⇌ 1,2-diisoheptadecanoyl-sn-glycerol 3-phosphate + ADP  (c0bf)
   Genes: fig|6666666.1032887.peg.1693

390. isoheptadecanoyl-phosphatidate cytidylyltransferase, EC 2.7.7.41
   CTP + 1,2-diisoheptadecanoyl-sn-glycerol 3-phosphate ⇌ PPi + H+ + CDP-1,2-diisoheptadecanoylglycerol  (c0bf)
   Genes: fig|6666666.1032887.peg.3338

391. isoheptadecanoyl-CDPdiacylglycerol-serine O-phosphatidyltransferase, EC 2.7.8.8
   CDP-1,2-diisoheptadecanoylglycerol + L-Serine → Diisoheptadecanoylphosphatidylserine + CMP + 2 H+  (c0bf)
   Genes: fig|6666666.1032887.peg.670

392. isoheptadecanoyl-phosphatidylserine decarboxylase, EC 4.1.1.65
   2 H+ + Diisoheptadecanoylphosphatidylserine ⇌ Diisoheptadecanoylphosphatidylethanolamine + CO2  (c0bf)
   Genes: fig|6666666.1032887.peg.669

393. isoheptadecanoyl-CDPdiacylglycerol:sn-glycerol-3-phosphate 3-phosphatidyltransferase, EC 2.7.8.5
   Glycerol-3-phosphate + CDP-1,2-diisoheptadecanoylglycerol ⇌ Diisoheptadecanoylphosphatidylglycerophosphate + CMP  (c0bf)
   Genes: fig|6666666.1032887.peg.1294

394. isoheptadecanoyl-Phosphatidylglycerophosphate phosphohydrolase, EC 3.1.3.27
   H2O + Diisoheptadecanoylphosphatidylglycerophosphate → Diisoheptadecanoylphosphatidylglycerol + Phosphate + H+  (c0bf)
   Genes: unknown gene

395. isoheptadecanoyl-cardiolipin synthase
   2 Diisoheptadecanoylphosphatidylglycerol → Isoheptadecanoylcardiolipin (B. subtilis) + Glycerol  (c0bf)
   Genes: unknown gene

396. 3-methylbutanoyl-CoA:[acyl-carrier-protein] transferase, EC 2.3.1.0
   Isovaleryl-CoA + ACP ⇌ CoA + H+ + isovaleryl-ACP  (c0bf)
   Genes: fig|6666666.1032887.peg.3208

397. 3-methylbutanoyl-ACP:malonyl-[acyl-carrier-protein] C-acyltransferase (decarboxylating), EC 2.3.1.0
   isovaleryl-ACP + Malonyl-acyl-carrierprotein- → 5-methyl-3-oxo-hexanoyl-ACP + CO2 + ACP  (c0bf)
   Genes: (fig|6666666.1032887.peg.3206) and (fig|6666666.1032887.peg.3210)

398. 5-methyl-3-oxo-hexanoyl-ACP:NADP+ oxidoreductase, EC 1.1.1.0
   H+ + 5-methyl-3-oxo-hexanoyl-ACP + NADPH → NADP + 5-methyl-3-hydroxy-hexanoyl-ACP  (c0bf)
   Genes: unknown gene

399. 5-methyl-3-hydroxy-hexanoyl-ACP hydro-lyase, EC 4.2.1.0
   5-methyl-3-hydroxy-hexanoyl-ACP → 5-methyl-trans-hex-2-enoyl-ACP + H2O  (c0bf)
   Genes: unknown gene

400. 5-methyl-trans-hex-2-enoyl-ACP:NADP+ oxidoreductase (A-specific), EC 1.3.1.0
   NADPH + H+ + 5-methyl-trans-hex-2-enoyl-ACP → 5-methyl-hexanoyl-ACP + NADP  (c0bf)
   Genes: unknown gene

401. 5-methyl-hexanoyl-ACP:malonyl-[acyl-carrier-protein] C-acyltransferase (decarboxylating), EC 2.3.1.0
   5-methyl-hexanoyl-ACP + Malonyl-acyl-carrierprotein- → 7-methyl-3-oxo-octanoyl-ACP + CO2 + ACP  (c0bf)
   Genes: (fig|6666666.1032887.peg.3210) and (fig|6666666.1032887.peg.3206)

402. 7-methyl-3-oxo-octanoyl-ACP:NADP+ oxidoreductase, EC 1.1.1.0
   H+ + NADPH + 7-methyl-3-oxo-octanoyl-ACP → 7-methyl-3-hydroxy-octanoyl-ACP + NADP  (c0bf)
   Genes: unknown gene

403. 7-methyl-3-hydroxy-octanoyl-ACP hydro-lyase, EC 4.2.1.0
   7-methyl-3-hydroxy-octanoyl-ACP → 7-methyl-trans-oct-2-enoyl-ACP + H2O  (c0bf)
   Genes: unknown gene

404. 7-methyl-trans-oct-2-enoyl-ACP:NADP+ oxidoreductase (A-specific), EC 1.3.1.0
   7-methyl-trans-oct-2-enoyl-ACP + H+ + NADPH → NADP + 7-methyl-octanoyl-ACP  (c0bf)
   Genes: unknown gene

405. 7-methyl-octanoyl-ACP:malonyl-[acyl-carrier-protein] C-acyltransferase (decarboxylating), EC 2.3.1.0
   Malonyl-acyl-carrierprotein- + 7-methyl-octanoyl-ACP → 9-methyl-3-oxo-decanoyl-ACP + CO2 + ACP  (c0bf)
   Genes: (fig|6666666.1032887.peg.3206) and (fig|6666666.1032887.peg.3210)

406. 9-methyl-3-oxo-decanoyl-ACP:NADP+ oxidoreductase, EC 1.1.1.0
   9-methyl-3-oxo-decanoyl-ACP + NADPH + H+ → 9-methyl-3-hydroxy-decanoyl-ACP + NADP  (c0bf)
   Genes: unknown gene

407. 9-methyl-3-hydroxy-decanoyl-ACP hydro-lyase, EC 4.2.1.0
   9-methyl-3-hydroxy-decanoyl-ACP → H2O + 9-methyl-trans-dec-2-enoyl-ACP  (c0bf)
   Genes: unknown gene

408. 9-methyl-trans-dec-2-enoyl-ACP:NAD+ oxidoreductase (A-specific), EC 1.3.1.0
   9-methyl-trans-dec-2-enoyl-ACP + NADH + H+ → NAD + 9-methyl-decanoyl-ACP  (c0bf)
   Genes: unknown gene

409. 9-methyl-decanoyl-ACP:malonyl-[acyl-carrier-protein] C-acyltransferase (decarboxylating), EC 2.3.1.0
   9-methyl-decanoyl-ACP + Malonyl-acyl-carrierprotein- → 11-methyl-3-oxo-dodecanoyl-ACP + CO2 + ACP  (c0bf)
   Genes: (fig|6666666.1032887.peg.3206) and (fig|6666666.1032887.peg.3210)

410. 11-methyl-3-oxo-dodecanoyl-ACP:NADP+ oxidoreductase, EC 1.1.1.0
   11-methyl-3-oxo-dodecanoyl-ACP + NADPH + H+ → 11-methyl-3-hydroxy-dodecanoyl-ACP + NADP  (c0bf)
   Genes: unknown gene

411. 11-methyl-3-hydroxy-dodecanoyl-ACP hydro-lyase, EC 4.2.1.0
   11-methyl-3-hydroxy-dodecanoyl-ACP → 11-methyl-trans-dodec-2-enoyl-ACP + H2O  (c0bf)
   Genes: unknown gene

412. 11-methyl-trans-dodec-2-enoyl-ACP:NAD+ oxidoreductase (A-specific), EC 1.3.1.0
   11-methyl-trans-dodec-2-enoyl-ACP + H+ + NADH → 11-methyl-dodecanoyl-ACP + NAD  (c0bf)
   Genes: unknown gene

413. 11-methyl-dodecanoyl-ACP:malonyl-[acyl-carrier-protein] C-acyltransferase (decarboxylating), EC 2.3.1.0
   11-methyl-dodecanoyl-ACP + Malonyl-acyl-carrierprotein- → 13-methyl-3-oxo-tetra-decanoyl-ACP + CO2 + ACP  (c0bf)
   Genes: (fig|6666666.1032887.peg.3210) and (fig|6666666.1032887.peg.3206)

414. 13-methyl-3-oxo-tetra-decanoyl-ACP:NADP+ oxidoreductase, EC 1.1.1.0
   13-methyl-3-oxo-tetra-decanoyl-ACP + NADPH + H+ → 13-methyl-3-hydroxy-tetra-decanoyl-ACP + NADP  (c0bf)
   Genes: unknown gene

415. 13-methyl-3-hydroxy-tetra-decanoyl-ACP hydro-lyase, EC 4.2.1.0
   13-methyl-3-hydroxy-tetra-decanoyl-ACP → 13-methyl-trans-tetra-dec-2-enoyl-ACP + H2O  (c0bf)
   Genes: unknown gene

416. 13-methyl-trans-tetra-dec-2-enoyl-ACP:NAD+ oxidoreductase (A-specific), EC 1.3.1.0
   13-methyl-trans-tetra-dec-2-enoyl-ACP + H+ + NADH → NAD + 13-methyl-tetra-decanoyl-ACP  (c0bf)
   Genes: unknown gene

417. 13-methyl-tetra-decanoyl-ACP:malonyl-[acyl-carrier-protein] C-acyltransferase (decarboxylating), EC 2.3.1.0
   13-methyl-tetra-decanoyl-ACP + Malonyl-acyl-carrierprotein- → 15-methyl-3-oxo-hexa-decanoyl-ACP + CO2 + ACP  (c0bf)
   Genes: (fig|6666666.1032887.peg.3206) and (fig|6666666.1032887.peg.3210)

418. 15-methyl-3-oxo-hexa-decanoyl-ACP:NADP+ oxidoreductase, EC 1.1.1.0
   15-methyl-3-oxo-hexa-decanoyl-ACP + H+ + NADPH → 15-methyl-3-hydroxy-hexa-decanoyl-ACP + NADP  (c0bf)
   Genes: unknown gene

419. 15-methyl-3-hydroxy-hexa-decanoyl-ACP hydro-lyase, EC 4.2.1.0
   15-methyl-3-hydroxy-hexa-decanoyl-ACP → 15-methyl-trans-hexa-dec-2-enoyl-ACP + H2O  (c0bf)
   Genes: unknown gene

420. 15-methyl-trans-hexa-dec-2-enoyl-ACP:NADP+ oxidoreductase (A-specific), EC 1.3.1.0
   NADPH + 15-methyl-trans-hexa-dec-2-enoyl-ACP + H+ → NADP + 15-methyl-hexa-decanoyl-ACP  (c0bf)
   Genes: unknown gene

421. 4-methyl-3-oxo-hexanoyl-ACP:NADP+ oxidoreductase, EC 1.1.1.0
   4-methyl-3-oxo-hexanoyl-ACP + NADPH + H+ → 4-methyl-3-hydroxy-hexanoyl-ACP + NADP  (c0bf)
   Genes: unknown gene

422. 4-methyl-3-hydroxy-hexanoyl-ACP hydro-lyase, EC 4.2.1.0
   4-methyl-3-hydroxy-hexanoyl-ACP → 4-methyl-trans-hex-2-enoyl-ACP + H2O  (c0bf)
   Genes: unknown gene

423. 4-methyl-trans-hex-2-enoyl-ACP:NADP+ oxidoreductase (A-specific), EC 1.3.1.0
   NADPH + H+ + 4-methyl-trans-hex-2-enoyl-ACP → 4-methyl-hexanoyl-ACP + NADP  (c0bf)
   Genes: unknown gene

424. 4-methyl-hexanoyl-ACP:malonyl-[acyl-carrier-protein] C-acyltransferase (decarboxylating), EC 2.3.1.0
   4-methyl-hexanoyl-ACP + Malonyl-acyl-carrierprotein- → 6-methyl-3-oxo-octanoyl-ACP + CO2 + ACP  (c0bf)
   Genes: (fig|6666666.1032887.peg.3206) and (fig|6666666.1032887.peg.3210)

425. 6-methyl-3-oxo-octanoyl-ACP:NADP+ oxidoreductase, EC 1.1.1.0
   NADPH + 6-methyl-3-oxo-octanoyl-ACP + H+ → 6-methyl-3-hydroxy-octanoyl-ACP + NADP  (c0bf)
   Genes: unknown gene

426. 6-methyl-3-hydroxy-octanoyl-ACP hydro-lyase, EC 4.2.1.0
   6-methyl-3-hydroxy-octanoyl-ACP → 6-methyl-trans-oct-2-enoyl-ACP + H2O  (c0bf)
   Genes: unknown gene

427. 6-methyl-trans-oct-2-enoyl-ACP:NAD+ oxidoreductase (A-specific), EC 1.3.1.0
   6-methyl-trans-oct-2-enoyl-ACP + H+ + NADH → NAD + 6-methyl-octanoyl-ACP  (c0bf)
   Genes: unknown gene

428. 6-methyl-octanoyl-ACP:malonyl-[acyl-carrier-protein] C-acyltransferase (decarboxylating), EC 2.3.1.0
   6-methyl-octanoyl-ACP + Malonyl-acyl-carrierprotein- → 8-methyl-3-oxo-decanoyl-ACP + CO2 + ACP  (c0bf)
   Genes: (fig|6666666.1032887.peg.3210) and (fig|6666666.1032887.peg.3206)

429. 8-methyl-3-oxo-decanoyl-ACP:NADP+ oxidoreductase, EC 1.1.1.0
   8-methyl-3-oxo-decanoyl-ACP + H+ + NADPH → 8-methyl-3-hydroxy-decanoyl-ACP + NADP  (c0bf)
   Genes: unknown gene

430. 8-methyl-3-hydroxy-decanoyl-ACP hydro-lyase, EC 4.2.1.0
   8-methyl-3-hydroxy-decanoyl-ACP → 8-methyl-trans-dec-2-enoyl-ACP + H2O  (c0bf)
   Genes: unknown gene

431. 8-methyl-trans-dec-2-enoyl-ACP:NAD+ oxidoreductase (A-specific), EC 1.3.1.0
   8-methyl-trans-dec-2-enoyl-ACP + H+ + NADH → NAD + 8-methyl-decanoyl-ACP  (c0bf)
   Genes: unknown gene

432. 8-methyl-decanoyl-ACP:malonyl-[acyl-carrier-protein] C-acyltransferase (decarboxylating), EC 2.3.1.0
   8-methyl-decanoyl-ACP + Malonyl-acyl-carrierprotein- → 10-methyl-3-oxo-dodecanoyl-ACP + CO2 + ACP  (c0bf)
   Genes: (fig|6666666.1032887.peg.3206) and (fig|6666666.1032887.peg.3210)

433. 10-methyl-3-oxo-dodecanoyl-ACP:NADP+ oxidoreductase, EC 1.1.1.0
   H+ + 10-methyl-3-oxo-dodecanoyl-ACP + NADPH → 10-methyl-3-hydroxy-dodecanoyl-ACP + NADP  (c0bf)
   Genes: unknown gene

434. 10-methyl-3-hydroxy-dodecanoyl-ACP hydro-lyase, EC 4.2.1.0
   10-methyl-3-hydroxy-dodecanoyl-ACP → H2O + 10-methyl-trans-dodec-2-enoyl-ACP  (c0bf)
   Genes: unknown gene

435. 10-methyl-trans-dodec-2-enoyl-ACP:NADP+ oxidoreductase (A-specific), EC 1.3.1.0
   10-methyl-trans-dodec-2-enoyl-ACP + NADPH + H+ → NADP + 10-methyl-dodecanoyl-ACP  (c0bf)
   Genes: unknown gene

436. 10-methyl-dodecanoyl-ACP:malonyl-[acyl-carrier-protein] C-acyltransferase (decarboxylating), EC 2.3.1.0
   10-methyl-dodecanoyl-ACP + Malonyl-acyl-carrierprotein- → 12-methyl-3-oxo-tetra-decanoyl-ACP + CO2 + ACP  (c0bf)
   Genes: (fig|6666666.1032887.peg.3206) and (fig|6666666.1032887.peg.3210)

437. 12-methyl-3-oxo-tetra-decanoyl-ACP:NADP+ oxidoreductase, EC 1.1.1.0
   H+ + 12-methyl-3-oxo-tetra-decanoyl-ACP + NADPH → 12-methyl-3-hydroxy-tetra-decanoyl-ACP + NADP  (c0bf)
   Genes: unknown gene

438. 12-methyl-3-hydroxy-tetra-decanoyl-ACP hydro-lyase, EC 4.2.1.0
   12-methyl-3-hydroxy-tetra-decanoyl-ACP → H2O + 12-methyl-trans-tetra-dec-2-enoyl-ACP  (c0bf)
   Genes: unknown gene

439. 12-methyl-trans-tetra-dec-2-enoyl-ACP:NAD+ oxidoreductase (A-specific), EC 1.3.1.0
   12-methyl-trans-tetra-dec-2-enoyl-ACP + H+ + NADH → NAD + 12-methyl-tetra-decanoyl-ACP  (c0bf)
   Genes: unknown gene

440. 12-methyl-tetra-decanoyl-ACP:malonyl-[acyl-carrier-protein] C-acyltransferase (decarboxylating), EC 2.3.1.0
   Malonyl-acyl-carrierprotein- + 12-methyl-tetra-decanoyl-ACP → 14-methyl-3-oxo-hexa-decanoyl-ACP + CO2 + ACP  (c0bf)
   Genes: (fig|6666666.1032887.peg.3210) and (fig|6666666.1032887.peg.3206)

441. 14-methyl-3-oxo-hexa-decanoyl-ACP:NADP+ oxidoreductase, EC 1.1.1.0
   14-methyl-3-oxo-hexa-decanoyl-ACP + H+ + NADPH → 14-methyl-3-hydroxy-hexa-decanoyl-ACP + NADP  (c0bf)
   Genes: unknown gene

442. 14-methyl-3-hydroxy-hexa-decanoyl-ACP hydro-lyase, EC 4.2.1.0
   14-methyl-3-hydroxy-hexa-decanoyl-ACP → 14-methyl-trans-hexa-dec-2-enoyl-ACP + H2O  (c0bf)
   Genes: unknown gene

443. 14-methyl-trans-hexa-dec-2-enoyl-ACP:NADP+ oxidoreductase (A-specific), EC 1.3.1.0
   14-methyl-trans-hexa-dec-2-enoyl-ACP + H+ + NADPH → NADP + 14-methyl-hexa-decanoyl-ACP  (c0bf)
   Genes: unknown gene

444. isohexadecanoyl-lipoteichoic acid synthesis (n=24), linked, unsubstituted, EC 2.7.8.12
   24 CDPglycerol + Diglucosyl-1,2 diisohexadecanoylglycerol ⇌ Isohexadecanoyllipoteichoic acid (n=24), linked, unsubstituted + 24 CMP + 24 H+  (c0bf)
   Genes: fig|6666666.1032887.peg.3563

445. DNA replication
   → DNA replication  (c0bf)
   Genes: (fig|6666666.1032887.peg.2493) and unknown gene and (fig|6666666.1032887.peg.2967) and unknown gene and (fig|6666666.1032887.peg.3307) and (fig|6666666.1032887.peg.3370) and unknown genes and (fig|6666666.1032887.peg.3308) and unknown gene and (fig|6666666.1032887.peg.3830) and (fig|6666666.1032887.peg.832 or fig|6666666.1032887.peg.3003) and (fig|6666666.1032887.peg.1757) and (fig|6666666.1032887.peg.545) and (fig|6666666.1032887.peg.3311) and (fig|6666666.1032887.peg.2336) and (fig|6666666.1032887.peg.2335) and unknown gene and (fig|6666666.1032887.peg.1446) and (fig|6666666.1032887.peg.3910 or fig|6666666.1032887.peg.2126) and (fig|6666666.1032887.peg.1586 or fig|6666666.1032887.peg.1269 or fig|6666666.1032887.peg.2870) and unknown gene and (fig|6666666.1032887.peg.3312)

446. ATP:guanidinoethyyl-methyl-phosphate phosphotransferase, EC 2.7.3.7
   Guanidinoethyl methyl phosphate + ATP ⇌ N'-Phosphoguanidinoethyl methyl phosphate + ADP + H+  (c0bf)
   Genes: fig|6666666.1032887.peg.960

447. ATP:D-ribose-5-phosphate 1-phosphotransferase, EC 2.7.1.18
   ribose-5-phosphate + ATP + H+ ⇌ Ribose 1,5-bisphosphate + ADP  (c0bf)
   Genes: fig|6666666.1032887.peg.2035

448. Lysophospholipase L1 (2-acylglycerophosphoethanolamine, n-C16:1) (periplasm), EC 3.1.1.5
   1-Acyl-sn-glycero-3-phosphoethanolamine hexadec-9-enoyl + H2O ⇌ Glycerophosphoethanolamine + hexadecenoate + H+  (c0bf)
   Genes: fig|6666666.1032887.peg.2854

449. Lysophospholipase L2 (2-acylglycerophosphoethanolamine, n-C12:0), EC 3.1.1.5
   2-Acyl-sn-glycero-3-phosphoethanolamine dodecanoyl + H2O ⇌ H+ + Glycerophosphoethanolamine + ddca  (c0bf)
   Genes: fig|6666666.1032887.peg.2854

450. Lysophospholipase L1 (2-acylglycerophosphoethanolamine, n-C18:1) (periplasm), EC 3.1.1.5
   L-2-Lysophosphatidylethanolamine + H2O ⇌ H+ + Glycerophosphoethanolamine + octadecenoate  (c0bf)
   Genes: fig|6666666.1032887.peg.2854

451. Lysophospholipase L2 (2-acylglycerophosphoethanolamine, n-C16:0), EC 3.1.1.5
   2-Acyl-sn-glycero-3-phosphoethanolamine (n-C16:0) + H2O ⇌ Palmitate + H+ + Glycerophosphoethanolamine  (c0bf)
   Genes: fig|6666666.1032887.peg.2854

452. Lysophospholipase L1 (2-acylglycerophosphotidate, n-C16:0) (periplasm), EC 3.1.1.5
   1-hexadecanoyl-sn-glycerol 3-phosphate + H2O ⇌ 2 H+ + Glycerol-3-phosphate + Palmitate  (c0bf)
   Genes: fig|6666666.1032887.peg.2854

453. isopentadecanoyl-CDPdiacylglycerol:sn-glycerol-3-phosphate 3-phosphatidyltransferase, EC 2.7.8.5
   Glycerol-3-phosphate + CDP-1,2-diisopentadecanoylglycerol ⇌ Diisopentadecanoylphosphatidylglycerophosphate + CMP  (c0bf)
   Genes: fig|6666666.1032887.peg.1294

454. Lysophospholipase L2 (2-acylglycerophosphotidate, n-C12:0), EC 3.1.1.5
   2-dodecanoyl-sn-glycerol 3-phosphate + H2O ⇌ ddca + 2 H+ + Glycerol-3-phosphate  (c0bf)
   Genes: fig|6666666.1032887.peg.2854

455. Lysophospholipase L1 (2-acylglycerophosphotidate, n-C12:0) (periplasm), EC 3.1.1.5
   1-dodecanoyl-sn-glycerol 3-phosphate + H2O ⇌ H+ + Glycerol-3-phosphate + ddca  (c0bf)
   Genes: fig|6666666.1032887.peg.2854

456. Lysophospholipase L2 (2-acylglycerophosphotidate, n-C18:1), EC 3.1.1.5
   2-octadec-11-enoyl-sn-glycerol 3-phosphate + H2O ⇌ octadecenoate + 2 H+ + Glycerol-3-phosphate  (c0bf)
   Genes: fig|6666666.1032887.peg.2854

457. Lysophospholipase L1 (2-acylglycerophosphotidate, n-C18:1) (periplasm), EC 3.1.1.5
   1-octadec-11-enoyl-sn-glycerol 3-phosphate + H2O ⇌ 2 H+ + Glycerol-3-phosphate + octadecenoate  (c0bf)
   Genes: fig|6666666.1032887.peg.2854

458. anteisopentadecanoyl-CDPdiacylglycerol:sn-glycerol-3-phosphate 3-phosphatidyltransferase, EC 2.7.8.5
   Glycerol-3-phosphate + CDP-1,2-dianteisopentadecanoylglycerol ⇌ Dianteisopentadecanoylphosphatidylglycerophosphate + CMP  (c0bf)
   Genes: fig|6666666.1032887.peg.1294

459. Phosphatidylglycerol synthase (n-C16:0), EC 2.7.8.5
   CDP-1,2-dihexadecanoylglycerol + Glycerol-3-phosphate ⇌ Phosphatidylglycerophosphate dihexadecanoyl + CMP  (c0bf)
   Genes: fig|6666666.1032887.peg.1294

460. Phosphatidylglycerol synthase (n-C18:1), EC 2.7.8.5
   CDP-1,2-dioctadec-11-enoylglycerol + Glycerol-3-phosphate ⇌ Phosphatidylglycerophosphate dioctadec-11-enoyl + CMP  (c0bf)
   Genes: fig|6666666.1032887.peg.1294

461. Lysophospholipase L2 (2-acylglycerophosphotidate, n-C18:0), EC 3.1.1.5
   2-octadecanoyl-sn-glycerol 3-phosphate + H2O ⇌ ocdca + 2 H+ + Glycerol-3-phosphate  (c0bf)
   Genes: fig|6666666.1032887.peg.2854

462. sn-glycerol 3-phosphate:ubiquinone oxidoreductase, EC 1.1.5.3
   Q + Glycerol-3-phosphate ⇌ QH2 + Glycerone-phosphate  (c0bf)
   Genes: fig|6666666.1032887.peg.335

463. sn-glycerol 3-phosphate:quinone oxidoreductase, EC 1.1.5.3
   Chinone + Glycerol-3-phosphate ⇌ Quinol + Glycerone-phosphate  (c0bf)
   Genes: fig|6666666.1032887.peg.335

464. Lysophospholipase L1 (2-acylglycerophosphotidate, n-C18:0) (periplasm), EC 3.1.1.5
   1-octadecanoyl-sn-glycerol 3-phosphate + H2O ⇌ H+ + Glycerol-3-phosphate + ocdca  (c0bf)
   Genes: fig|6666666.1032887.peg.2854

465. isohexadecanoyl-CDPdiacylglycerol:sn-glycerol-3-phosphate 3-phosphatidyltransferase, EC 2.7.8.5
   Glycerol-3-phosphate + CDP-1,2-diisohexadecanoylglycerol ⇌ Diisohexadecanoylphosphatidylglycerophosphate + CMP  (c0bf)
   Genes: fig|6666666.1032887.peg.1294

466. Lysophospholipase L2 (2-acylglycerophosphotidate, n-C16:1), EC 3.1.1.5
   2-hexadec-9-enoyl-sn-glycerol 3-phosphate + H2O ⇌ 2 H+ + Glycerol-3-phosphate + hexadecenoate  (c0bf)
   Genes: fig|6666666.1032887.peg.2854

467. Lysophospholipase L2 (2-acylglycerophosphotidate, n-C16:0), EC 3.1.1.5
   2-hexadecanoyl-sn-glycerol 3-phosphate + H2O ⇌ 2 H+ + Glycerol-3-phosphate + Palmitate  (c0bf)
   Genes: fig|6666666.1032887.peg.2854

468. Phosphatidylglycerol synthase (n-C14:1), EC 2.7.8.5
   Glycerol-3-phosphate + CDP-1,2-ditetradec-7-enoylglycerol ⇌ Phosphatidylglycerophosphate ditetradec-7-enoyl + CMP  (c0bf)
   Genes: fig|6666666.1032887.peg.1294

469. Lysophospholipase L2 (2-acylglycerophosphotidate, n-C14:0), EC 3.1.1.5
   2-tetradecanoyl-sn-glycerol 3-phosphate + H2O ⇌ 2 H+ + Glycerol-3-phosphate + Myristic acid  (c0bf)
   Genes: fig|6666666.1032887.peg.2854

470. Phosphatidylglycerol synthase (n-C14:0), EC 2.7.8.5
   Glycerol-3-phosphate + CDP-1,2-ditetradecanoylglycerol ⇌ Phosphatidylglycerophosphate ditetradecanoyl + CMP  (c0bf)
   Genes: fig|6666666.1032887.peg.1294

471. Lysophospholipase L1 (2-acylglycerophosphotidate, n-C16:1) (periplasm), EC 3.1.1.5
   1-hexadec-9-enoyl-sn-glycerol 3-phosphate + H2O ⇌ 2 H+ + Glycerol-3-phosphate + hexadecenoate  (c0bf)
   Genes: fig|6666666.1032887.peg.2854

472. isotetradecanoyl-CDPdiacylglycerol:sn-glycerol-3-phosphate 3-phosphatidyltransferase, EC 2.7.8.5
   Glycerol-3-phosphate + CDP-1,2-diisotetradecanoylglycerol ⇌ Diisotetradecanoylphosphatidylglycerophosphate + CMP  (c0bf)
   Genes: fig|6666666.1032887.peg.1294

473. Lysophospholipase L1 (2-acylglycerophosphotidate, n-C14:0) (periplasm), EC 3.1.1.5
   1-tetradecanoyl-sn-glycerol 3-phosphate + H2O ⇌ H+ + Glycerol-3-phosphate + Myristic acid  (c0bf)
   Genes: fig|6666666.1032887.peg.2854

474. Phosphatidylglycerol synthase (n-C12:0), EC 2.7.8.5
   Glycerol-3-phosphate + CDP-1,2-didodecanoylglycerol ⇌ Phosphatidylglycerophosphate didodecanoyl + CMP  (c0bf)
   Genes: fig|6666666.1032887.peg.1294

475. Phosphatidylglycerol synthase (n-C16:1), EC 2.7.8.5
   Glycerol-3-phosphate + CDP-1,2-dihexadec-9-enoylglycerol ⇌ Phosphatidylglycerophosphate dihexadec-9-enoyl + CMP  (c0bf)
   Genes: fig|6666666.1032887.peg.1294

476. Lysophospholipase L2 (2-acylglycerophosphoethanolamine, n-C14:0), EC 3.1.1.5
   2-Acyl-sn-glycero-3-phosphoethanolamine tetradecanoyl + H2O ⇌ Myristic acid + H+ + Glycerophosphoethanolamine  (c0bf)
   Genes: fig|6666666.1032887.peg.2854

477. Lysophospholipase L2 (2-acylglycerophosphoethanolamine, n-C18:1), EC 3.1.1.5
   2-Acyl-sn-glycero-3-phosphoethanolamine octadec-11-enoyl + H2O ⇌ H+ + Glycerophosphoethanolamine + octadecenoate  (c0bf)
   Genes: fig|6666666.1032887.peg.2854

478. Lysophospholipase L2 (2-acylglycerophosphoethanolamine, n-C18:0), EC 3.1.1.5
   2-Acyl-sn-glycero-3-phosphoethanolamine (n-C18:0) + H2O ⇌ H+ + Glycerophosphoethanolamine + ocdca  (c0bf)
   Genes: fig|6666666.1032887.peg.2854

479. Lysophospholipase L1 (2-acylglycerophosphoethanolamine, n-C14:0) (periplasm), EC 3.1.1.5
   1-Acyl-sn-glycero-3-phosphoethanolamine tetradecanoyl + H2O ⇌ H+ + Glycerophosphoethanolamine + Myristic acid  (c0bf)
   Genes: fig|6666666.1032887.peg.2854

480. Lysophospholipase L1 (2-acylglycerophosphoethanolamine, n-C12:0) (periplasm), EC 3.1.1.5
   1-Acyl-sn-glycero-3-phosphoethanolamine dodecanoyl + H2O ⇌ H+ + Glycerophosphoethanolamine + ddca  (c0bf)
   Genes: fig|6666666.1032887.peg.2854

481. Lysophospholipase L1 (2-acylglycerophosphoethanolamine, n-C16:0) (periplasm), EC 3.1.1.5
   1-Acyl-sn-glycero-3-phosphoethanolamine hexadecanoyl + H2O ⇌ H+ + Palmitate + Glycerophosphoethanolamine  (c0bf)
   Genes: fig|6666666.1032887.peg.2854

482. Lysophospholipase L1 (2-acylglycerophosphoglycerol, n-C16:0) (periplasm), EC 3.1.1.5
   1-Acyl-sn-glycero-3-phosphoglycerol hexadecanoyl + H2O ⇌ H+ + Palmitate + Glycerophosphoglycerol  (c0bf)
   Genes: fig|6666666.1032887.peg.2854

483. Lysophospholipase L2 (2-acylglycerophosphoglycerol, n-C16:0), EC 3.1.1.5
   2-Acyl-sn-glycero-3-phosphoglycerol hexadecanoyl + H2O ⇌ H+ + Palmitate + Glycerophosphoglycerol  (c0bf)
   Genes: fig|6666666.1032887.peg.2854